Transport, Outer Membrane Porin in Synechocystis sp. PCC 6803
Subsystem of Published model iJN678, a genome-scale metabolic model of Synechocystis sp. PCC 6803. It holds 43 reactions.
The model file names no subsystems; reactions are grouped by the subsystem or pathway that their identifiers have in BiGG, VMH, KEGG or MetaCyc, so a group may be only a fragment of its pathway.

- D-Glucose [extracellular] ⇌ D-Glucose [periplasm]. glucose transport via diffusion (extracellular to periplasm), no gene assigned.
- D-Fructose [extracellular] ⇌ D-Fructose [periplasm]. D-fructose transport via diffusion (extracellular to periplasm), no gene assigned.
- L-Glutamate [extracellular] ⇌ L-Glutamate [periplasm]. L-glutamate transport via diffusion (extracellular to periplasm), no gene assigned.
- CO2 [extracellular] ⇌ CO2 [periplasm]. CO2 transport via diffusion (extracellular to periplasm), no gene assigned.
- L-Alanine [extracellular] ⇌ L-Alanine [periplasm]. L-alanine transport via diffusion (extracellular to periplasm), no gene assigned.
- L-Arginine [extracellular] ⇌ L-Arginine [periplasm]. L-arginine transport via diffusion (extracellular to periplasm), no gene assigned.
- Glycine [extracellular] ⇌ Glycine [periplasm]. Glycine transport via diffusion (extracellular to periplasm), no gene assigned.
- L-Glutamine [extracellular] ⇌ L-Glutamine [periplasm]. L-glutamine transport via diffusion (extracellular to periplasm), no gene assigned.
- L-Histidine [extracellular] ⇌ L-Histidine [periplasm]. L-histidine transport via diffusion (extracellular to periplasm), no gene assigned.
- L-Leucine [extracellular] ⇌ L-Leucine [periplasm]. L-leucine transport via diffusion (extracellular to periplasm), no gene assigned.
- L-Lysine [extracellular] ⇌ L-Lysine [periplasm]. L-lysine transport via diffusion (extracellular to periplasm), no gene assigned.
- L-Proline [extracellular] ⇌ L-Proline [periplasm]. L-proline transport via diffusion (extracellular to periplasm), no gene assigned.
- L-Serine [extracellular] ⇌ L-Serine [periplasm]. L-serine transport via diffusion (extracellular to periplasm), no gene assigned.
- Nitrate [extracellular] ⇌ Nitrate [periplasm]. nitrate transport via diffusion (extracellular to periplasm), no gene assigned.
- Urea [extracellular] ⇌ Urea [periplasm]. Urea transport via diffusion (extracellular to periplasm), no gene assigned.
- Ammonium [extracellular] ⇌ Ammonium [periplasm]. ammonia transport via diffusion (extracellular to periplasm), no gene assigned.
- Sulfate [extracellular] ⇌ Sulfate [periplasm]. sulfate transport via diffusion (extracellular to periplasm), no gene assigned.
- Phosphate [extracellular] ⇌ Phosphate [periplasm]. phosphate transport via diffusion (extracellular to periplasm), no gene assigned.
- Molybdate [extracellular] ⇌ Molybdate [periplasm]. molybdate transport via diffusion (extracellular to periplasm), no gene assigned.
- Fe3+ [extracellular] ⇌ Fe3+ [periplasm]. iron (III) transport via diffusion (extracellular to periplasm), no gene assigned.
- Fe2+ [extracellular] ⇌ Fe2+ [periplasm]. iron (II) transport via diffusion (extracellular to periplasm), no gene assigned.
- Sodium [extracellular] ⇌ Sodium [periplasm]. sodium transport via diffusion (extracellular to periplasm), no gene assigned.
- Mn2+ [extracellular] ⇌ Mn2+ [periplasm]. Manganese (Mn+2) transport via diffusion (extracellular to periplasm), no gene assigned.
- magnesium [extracellular] ⇌ magnesium [periplasm]. magnesium (Mg+2) transport via diffusion (extracellular to periplasm), no gene assigned.
- O2 [extracellular] ⇌ O2 [periplasm]. oxygen transport via diffusion (extracellular to periplasm), no gene assigned.
- H2O [extracellular] ⇌ H2O [periplasm]. H2O transport via diffusion (extracellular to periplasm), no gene assigned.
- Putrescine [extracellular] ⇌ Putrescine [periplasm]. putrescine transport via diffusion (extracellular to periplasm), no gene assigned.
- Spermidine [extracellular] ⇌ Spermidine [periplasm]. spermidine transport via diffusion (extracellular to periplasm), no gene assigned.
- Cu2+ [extracellular] ⇌ Cu2+ [periplasm]. copper (Cu+2) transport via diffusion (extracellular to periplasm), no gene assigned.
- Zinc [extracellular] ⇌ Zinc [periplasm]. zinc (Zn+2) transport via diffusion (extracellular to periplasm), no gene assigned.
- Co2+ [extracellular] ⇌ Co2+ [periplasm]. cobalt (Co+2) transport via diffusion (extracellular to periplasm), no gene assigned.
- Calcium [extracellular] ⇌ Calcium [periplasm]. calcium (Ca+2) transport via diffusion (extracellular to periplasm) (EC 3.6.3.8), no gene assigned.
- Acetate [extracellular] ⇌ Acetate [periplasm]. acetate transport via diffusion (extracellular to periplasm), no gene assigned.
- Cyanate [extracellular] ⇌ Cyanate [periplasm]. Cyanate transport via diffusion (extracellular to periplasm), no gene assigned.
- Citrate [extracellular] ⇌ Citrate [periplasm]. citrate transport via diffusion (extracellular to periplasm), no gene assigned.
- H2 [extracellular] ⇌ H2 [periplasm]. hydrogen transport, no gene assigned.
- L-Malate [extracellular] ⇌ L-Malate [periplasm]. Malate transport via diffusion (extracellular to periplasm), no gene assigned.
- 2-Oxoglutarate [extracellular] ⇌ 2-Oxoglutarate [periplasm]. alpha-ketoglutarate transport via diffusion (extracellular to periplasm), no gene assigned.
- Succinate [extracellular] ⇌ Succinate [periplasm]. succinate transport via diffusion (extracellular to periplasm), no gene assigned.
- Pyruvate [extracellular] ⇌ Pyruvate [periplasm]. pyruvate transport via diffusion (extracellular to periplasm), no gene assigned.
- Fumarate [extracellular] ⇌ Fumarate [periplasm]. fumarate transport via diffusion (extracellular to periplasm), no gene assigned.
- H+ [extracellular] ⇌ H+ [periplasm]. proton transport via diffusion (extracellular to periplasm), no gene assigned.
- Sucrose [extracellular] ⇌ Sucrose [periplasm]. sucrose transport transport via diffusion (extracellular to periplasm), no gene assigned.